One subsystem of Path2Models BMID000000142408, a genome-scale metabolic model of Staphylococcus aureus (strain JKD6159): 1 reaction and 1 gene.
The model assigns no subsystems; reactions are grouped by the KEGG pathway of their KEGG reaction, so a group may be only a fragment of its pathway. Arrows are two-way because the pipeline did not curate directions.

- chorismate(2-) <=> isochorismate(2-) in the intracellular. chorismate hydroxymutase (EC 5.4.4.2, 5.4.99.6), encoded by SAA6159_00899.

Subsystem: Biosynthesis of siderophore group nonribosomal peptides